Fatty acid activation (endoplasmic reticular) in Homo sapiens
Subsystem of backUp (SysBioChalmers/LiverCellMetabolismSimulation), a genome-scale metabolic model of Homo sapiens. It holds 55 reactions and 10 genes.

reaction | equation | compartment | EC | gene rule | PMID
HMR_2942: Long-Chain-Fatty-Acid Coenzyme A Ligase | AMP + lauroyl-CoA + PPi ⇌ ATP + CoA + lauric acid | endoplasmic reticulum | 6.2.1.3 | ACSL4 or ACSBG1 or ACSL3 or ACSBG2 or SLC27A2 or ACSL1 or ACSL6 or ACSL5 | -
HMR_2943: Long-Chain-Fatty-Acid Coenzyme A Ligase | AMP + PPi + tridecanoyl-CoA ⇌ ATP + CoA + tridecylic acid | endoplasmic reticulum | 6.2.1.3 | ACSL4 or ACSBG1 or ACSL3 or ACSBG2 or SLC27A2 or ACSL1 or ACSL6 or ACSL5 | -
HMR_2944: Long-Chain-Fatty-Acid Coenzyme A Ligase | AMP + myristoyl-CoA + PPi ⇌ ATP + CoA + myristic acid | endoplasmic reticulum | 6.2.1.3 | ACSL4 or ACSBG1 or ACSL3 or ACSBG2 or SLC27A2 or ACSL1 or ACSL6 or ACSL5 | -
HMR_2945: Long-Chain-Fatty-Acid Coenzyme A Ligase | 5-tetradecenoyl-CoA + AMP + PPi ⇌ ATP + CoA + physeteric acid | endoplasmic reticulum | 6.2.1.3 | ACSL4 or ACSBG1 or ACSL3 or ACSBG2 or SLC27A2 or ACSL1 or ACSL6 or ACSL5 | -
HMR_2946: Long-Chain-Fatty-Acid Coenzyme A Ligase | (9E)-tetradecenoic acid + ATP + CoA ⇌ (9E)-tetradecenoyl-CoA + AMP + PPi | endoplasmic reticulum | 6.2.1.3 | ACSL4 or ACSBG1 or ACSL3 or ACSBG2 or SLC27A2 or ACSL1 or ACSL6 or ACSL5 | -
HMR_2947: Long-Chain-Fatty-Acid Coenzyme A Ligase | (7Z)-tetradecenoic acid + ATP + CoA ⇌ (7Z)-tetradecenoyl-CoA + AMP + PPi | endoplasmic reticulum | 6.2.1.3 | ACSL4 or ACSBG1 or ACSL3 or ACSBG2 or SLC27A2 or ACSL1 or ACSL6 or ACSL5 | -
HMR_2948: Long-Chain-Fatty-Acid Coenzyme A Ligase | AMP + pentadecanoyl-CoA + PPi ⇌ ATP + CoA + pentadecylic acid | endoplasmic reticulum | 6.2.1.3 | ACSL4 or ACSBG1 or ACSL3 or ACSBG2 or SLC27A2 or ACSL1 or ACSL6 or ACSL5 | -
HMR_2949 | AMP + palmitoyl-CoA + PPi ⇌ ATP + CoA + palmitate | endoplasmic reticulum | 6.2.1.3 | ACSL4 or ACSBG1 or ACSL3 or ACSBG2 or SLC27A2 or ACSL1 or ACSL6 or ACSL5 | -
HMR_2951: Long-Chain-Fatty-Acid Coenzyme A Ligase | 7-hexadecenoyl-CoA + AMP + PPi ⇌ 7-palmitoleic acid + ATP + CoA | endoplasmic reticulum | 6.2.1.3 | ACSL4 or ACSBG1 or ACSL3 or ACSBG2 or SLC27A2 or ACSL1 or ACSL6 or ACSL5 | -
HMR_2952 | AMP + palmitoleoyl-CoA + PPi ⇌ ATP + CoA + palmitolate | endoplasmic reticulum | 6.2.1.3 | ACSL4 or ACSBG1 or ACSL3 or ACSBG2 or SLC27A2 or ACSL1 or ACSL6 or ACSL5 | -
HMR_2954: Long-Chain-Fatty-Acid Coenzyme A Ligase | AMP + heptadecanoyl-CoA + PPi ⇌ ATP + CoA + margaric acid | endoplasmic reticulum | 6.2.1.3 | ACSL4 or ACSBG1 or ACSL3 or ACSBG2 or SLC27A2 or ACSL1 or ACSL6 or ACSL5 | -
HMR_2955: Long-Chain-Fatty-Acid Coenzyme A Ligase | (10Z)-heptadecenoic acid + ATP + CoA ⇌ (10Z)-heptadecenoyl-CoA + AMP + PPi | endoplasmic reticulum | 6.2.1.3 | ACSL4 or ACSBG1 or ACSL3 or ACSBG2 or SLC27A2 or ACSL1 or ACSL6 or ACSL5 | -
HMR_2956: Long-Chain-Fatty-Acid Coenzyme A Ligase | 9-heptadecenoyl-CoA + AMP + PPi ⇌ 9-heptadecylenic acid + ATP + CoA | endoplasmic reticulum | 6.2.1.3 | ACSL4 or ACSBG1 or ACSL3 or ACSBG2 or SLC27A2 or ACSL1 or ACSL6 or ACSL5 | -
HMR_2957: Long-Chain-Fatty-Acid Coenzyme A Ligase | AMP + PPi + stearoyl-CoA ⇌ ATP + CoA + stearate | endoplasmic reticulum | 6.2.1.3 | ACSL4 or ACSBG1 or ACOT2 or ACSL3 or ACSBG2 or SLC27A2 or ACSL1 or ACSL6 or ACOT4 or ACSL5 | -
HMR_2959 | ATP + CoA + oleate → AMP + oleoyl-CoA + PPi | endoplasmic reticulum | 6.2.1.3 | ACSL4 or ACSBG1 or ACSL3 or ACSBG2 or SLC27A2 or ACSL1 or ACSL6 or ACSL5 | -
HMR_2961: Long-Chain-Fatty-Acid Coenzyme A Ligase | (9E)-octadecenoyl-CoA + AMP + PPi ⇌ ATP + CoA + elaidate | endoplasmic reticulum | 6.2.1.3 | ACSL4 or ACSBG1 or ACSL3 or ACSBG2 or SLC27A2 or ACSL1 or ACSL6 or ACSL5 | -
HMR_2962: Long-Chain-Fatty-Acid Coenzyme A Ligase | (13Z)-octadecenoic acid + ATP + CoA ⇌ (13Z)-octadecenoyl-CoA + AMP + PPi | endoplasmic reticulum | 6.2.1.3 | ACSL4 or ACSBG1 or ACSL3 or ACSBG2 or SLC27A2 or ACSL1 or ACSL6 or ACSL5 | -
HMR_2963: Long-Chain-Fatty-Acid Coenzyme A Ligase | AMP + cis-vaccenoyl-CoA + PPi ⇌ ATP + cis-vaccenic acid + CoA | endoplasmic reticulum | 6.2.1.3 | ACSL4 or ACSBG1 or ACSL3 or ACSBG2 or SLC27A2 or ACSL1 or ACSL6 or ACSL5 | -
HMR_2964: Long-Chain-Fatty-Acid Coenzyme A Ligase | (6Z,9Z)-octadecadienoic acid + ATP + CoA ⇌ (6Z,9Z)-octadecadienoyl-CoA + AMP + PPi | endoplasmic reticulum | 6.2.1.3 | ACSL4 or ACSBG1 or ACSL3 or ACSBG2 or SLC27A2 or ACSL1 or ACSL6 or ACSL5 | -
HMR_2965: Long-Chain-Fatty-Acid Coenzyme A Ligase | AMP + nonadecanoyl-CoA + PPi ⇌ ATP + CoA + nonadecylic acid | endoplasmic reticulum | 6.2.1.3 | ACSL4 or ACSBG1 or ACSL3 or ACSBG2 or SLC27A2 or ACSL1 or ACSL6 or ACSL5 | -
HMR_2966: Long-Chain-Fatty-Acid Coenzyme A Ligase | AMP + eicosanoyl-CoA + PPi ⇌ ATP + CoA + eicosanoate | endoplasmic reticulum | 6.2.1.3 | ACSL4 or ACSBG1 or ACSL3 or ACSBG2 or SLC27A2 or ACSL1 or ACSL6 or ACSL5 | -
HMR_2967: Long-Chain-Fatty-Acid Coenzyme A Ligase | (11Z)-eicosenoyl-CoA + AMP + PPi ⇌ ATP + cis-gondoic acid + CoA | endoplasmic reticulum | 6.2.1.3 | ACSL4 or ACSBG1 or ACSL3 or ACSBG2 or SLC27A2 or ACSL1 or ACSL6 or ACSL5 | -
HMR_2968: Long-Chain-Fatty-Acid Coenzyme A Ligase | (13Z)-eicosenoic acid + ATP + CoA ⇌ (13Z)-eicosenoyl-CoA + AMP + PPi | endoplasmic reticulum | 6.2.1.3 | ACSL4 or ACSBG1 or ACSL3 or ACSBG2 or SLC27A2 or ACSL1 or ACSL6 or ACSL5 | -
HMR_2969: Long-Chain-Fatty-Acid Coenzyme A Ligase | 9-eicosenoic acid + ATP + CoA ⇌ 9-eicosenoyl-CoA + AMP + PPi | endoplasmic reticulum | 6.2.1.3 | ACSL4 or ACSBG1 or ACSL3 or ACSBG2 or SLC27A2 or ACSL1 or ACSL6 or ACSL5 | -
HMR_2970: Long-Chain-Fatty-Acid Coenzyme A Ligase | (8Z,11Z)-eicosadienoyl-CoA + AMP + PPi ⇌ 8,11-eicosadienoic acid + ATP + CoA | endoplasmic reticulum | 6.2.1.3 | ACSL4 or ACSBG1 or ACSL3 or ACSBG2 or SLC27A2 or ACSL1 or ACSL6 or ACSL5 | -
HMR_2971: Long-Chain-Fatty-Acid Coenzyme A Ligase | (5Z,8Z,11Z)-eicosatrienoyl-CoA + AMP + PPi ⇌ ATP + CoA + mead acid | endoplasmic reticulum | 6.2.1.3 | ACSL4 or ACSBG1 or ACSL3 or ACSBG2 or SLC27A2 or ACSL1 or ACSL6 or ACSL5 | -
HMR_2972: Long-Chain-Fatty-Acid Coenzyme A Ligase | AMP + heneicosanoyl-CoA + PPi ⇌ ATP + CoA + henicosanoic acid | endoplasmic reticulum | 6.2.1.3 | ACSL4 or ACSBG1 or ACSL3 or ACSBG2 or SLC27A2 or ACSL1 or ACSL6 or ACSL5 | -
HMR_2973: Long-Chain-Fatty-Acid Coenzyme A Ligase | AMP + docosanoyl-CoA + PPi ⇌ ATP + behenic acid + CoA | endoplasmic reticulum | 6.2.1.3 | ACSL4 or ACSBG1 or ACSL3 or ACSBG2 or SLC27A2 or ACSL1 or ACSL6 or ACSL5 | -
HMR_2974: Long-Chain-Fatty-Acid Coenzyme A Ligase | (13Z)-docosenoyl-CoA + AMP + PPi ⇌ ATP + cis-erucic acid + CoA | endoplasmic reticulum | 6.2.1.3 | ACSL4 or ACSBG1 or ACSL3 or ACSBG2 or SLC27A2 or ACSL1 or ACSL6 or ACSL5 | -
HMR_2975: Long-Chain-Fatty-Acid Coenzyme A Ligase | (11Z)-docosenoyl-CoA + AMP + PPi ⇌ ATP + cis-cetoleic acid + CoA | endoplasmic reticulum | 6.2.1.3 | ACSL4 or ACSBG1 or ACSL3 or ACSBG2 or SLC27A2 or ACSL1 or ACSL6 or ACSL5 | -
HMR_2976: Long-Chain-Fatty-Acid Coenzyme A Ligase | AMP + PPi + tricosanoyl-CoA ⇌ ATP + CoA + tricosanoic acid | endoplasmic reticulum | 6.2.1.3 | ACSL4 or ACSBG1 or ACSL3 or ACSBG2 or SLC27A2 or ACSL1 or ACSL6 or ACSL5 | -
HMR_2977: Long-Chain-Fatty-Acid Coenzyme A Ligase | AMP + PPi + tetracosanoyl-CoA ⇌ ATP + CoA + lignocerate | endoplasmic reticulum | 6.2.1.3 | ACSL4 or ACSBG1 or ACSL3 or ACSBG2 or SLC27A2 or ACSL1 or ACSL6 or ACSL5 | -
HMR_2978: Long-Chain-Fatty-Acid Coenzyme A Ligase | (15Z)-tetracosenoyl-CoA + AMP + PPi ⇌ ATP + CoA + nervonic acid | endoplasmic reticulum | 6.2.1.3 | ACSL4 or ACSBG1 or ACSL3 or ACSBG2 or SLC27A2 or ACSL1 or ACSL6 or ACSL5 | -
HMR_2979: Long-Chain-Fatty-Acid Coenzyme A Ligase | AMP + hexacosanoyl-CoA + PPi ⇌ ATP + cerotic acid + CoA | endoplasmic reticulum | 6.2.1.3 | ACSL4 or ACSBG1 or ACSL3 or ACSBG2 or SLC27A2 or ACSL1 or ACSL6 or ACSL5 | -
HMR_2980: Long-Chain-Fatty-Acid Coenzyme A Ligase | AMP + hexacosenoyl-CoA + PPi ⇌ ATP + CoA + ximenic acid | endoplasmic reticulum | 6.2.1.3 | ACSL4 or ACSBG1 or ACSL3 or ACSBG2 or SLC27A2 or ACSL1 or ACSL6 or ACSL5 | -
HMR_2981 | AMP + linolenoyl-CoA + PPi ⇌ ATP + CoA + linolenate | endoplasmic reticulum | 6.2.1.3 | ACSL4 or ACSBG1 or ACSL3 or ACSBG2 or SLC27A2 or ACSL1 or ACSL6 or ACSL5 | -
HMR_2982: Long-Chain-Fatty-Acid Coenzyme A Ligase | (6Z,9Z,12Z,15Z)-octadecatetraenoyl-CoA + AMP + PPi ⇌ ATP + CoA + stearidonic acid | endoplasmic reticulum | 6.2.1.3 | ACSL4 or ACSBG1 or ACSL3 or ACSBG2 or SLC27A2 or ACSL1 or ACSL6 or ACSL5 | -
HMR_2983: Long-Chain-Fatty-Acid Coenzyme A Ligase | (8Z,11Z,14Z,17Z)-eicosatetraenoyl-CoA + AMP + PPi ⇌ ATP + CoA + omega-3-arachidonic acid | endoplasmic reticulum | 6.2.1.3 | ACSL4 or ACSBG1 or ACSL3 or ACSBG2 or SLC27A2 or ACSL1 or ACSL6 or ACSL5 | -
HMR_2984 | (5Z,8Z,11Z,14Z,17Z)-eicosapentaenoyl-CoA + AMP + PPi ⇌ ATP + CoA + EPA | endoplasmic reticulum | 6.2.1.3 | ACSL4 or ACSBG1 or ACSL3 or ACSBG2 or SLC27A2 or ACSL1 or ACSL6 or ACSL5 | -
HMR_2985: Long-Chain-Fatty-Acid Coenzyme A Ligase | (7Z,10Z,13Z,16Z,19Z)-docosapentaenoyl-CoA + AMP + PPi ⇌ ATP + CoA + DPA | endoplasmic reticulum | 6.2.1.3 | ACSL4 or ACSBG1 or ACSL3 or ACSBG2 or SLC27A2 or ACSL1 or ACSL6 or ACSL5 | -
HMR_2986: Long-Chain-Fatty-Acid Coenzyme A Ligase | (9Z,12Z,15Z,18Z,21Z)-TPA + ATP + CoA ⇌ (9Z,12Z,15Z,18Z,21Z)-tetracosapentaenoyl-CoA + AMP + PPi | endoplasmic reticulum | 6.2.1.3 | ACSL4 or ACSBG1 or ACSL3 or ACSBG2 or SLC27A2 or ACSL1 or ACSL6 or ACSL5 | -
HMR_2987 | (6Z,9Z,12Z,15Z,18Z,21Z)-THA + ATP + CoA ⇌ (6Z,9Z,12Z,15Z,18Z,21Z)-tetracosahexaenoyl-CoA + AMP + PPi | endoplasmic reticulum | 6.2.1.3 | ACSL4 or ACSBG1 or ACSL3 or ACSBG2 or SLC27A2 or ACSL1 or ACSL6 or ACSL5 | -
HMR_2988: Long-Chain-Fatty-Acid Coenzyme A Ligase | (4Z,7Z,10Z,13Z,16Z,19Z)-docosahexaenoyl-CoA + AMP + PPi ⇌ ATP + CoA + DHA | endoplasmic reticulum | 6.2.1.3 | ACSL4 or ACSBG1 or ACSL3 or ACSBG2 or SLC27A2 or ACSL1 or ACSL6 or ACSL5 | -
HMR_2989: Long-Chain-Fatty-Acid Coenzyme A Ligase | (11Z,14Z,17Z)-eicosatrienoic acid + ATP + CoA ⇌ (11Z,14Z,17Z)-eicosatrienoyl-CoA + AMP + PPi | endoplasmic reticulum | 6.2.1.3 | ACSL4 or ACSBG1 or ACSL3 or ACSBG2 or SLC27A2 or ACSL1 or ACSL6 or ACSL5 | -
HMR_2990: Long-Chain-Fatty-Acid Coenzyme A Ligase | 13,16,19-docosatrienoic acid + ATP + CoA ⇌ 13,16,19-docosatrienoyl-CoA + AMP + PPi | endoplasmic reticulum | 6.2.1.3 | ACSL4 or ACSBG1 or ACSL3 or ACSBG2 or SLC27A2 or ACSL1 or ACSL6 or ACSL5 | -
HMR_2991 | AMP + linoleoyl-CoA + PPi ⇌ ATP + CoA + linoleate | endoplasmic reticulum | 6.2.1.3 | ACSL4 or ACSBG1 or ACSL3 or ACSBG2 or SLC27A2 or ACSL1 or ACSL6 or ACSL5 | -
HMR_2992 | AMP + gamma-linolenoyl-CoA + PPi ⇌ ATP + CoA + gamma-linolenate | endoplasmic reticulum | 6.2.1.3 | ACSL4 or ACSBG1 or ACSL3 or ACSBG2 or SLC27A2 or ACSL1 or ACSL6 or ACSL5 | -
HMR_2994: Long-Chain-Fatty-Acid Coenzyme A Ligase | AMP + dihomo-gamma-linolenoyl-CoA + PPi ⇌ ATP + CoA + dihomo-gamma-linolenate | endoplasmic reticulum | 6.2.1.3 | ACSL4 or ACSBG1 or ACSL3 or ACSBG2 or SLC27A2 or ACSL1 or ACSL6 or ACSL5 | -
HMR_2996 | AMP + arachidonyl-CoA + PPi ⇌ arachidonate + ATP + CoA | endoplasmic reticulum | 6.2.1.3 | ACSL4 or ACSBG1 or ACSL3 or ACSBG2 or SLC27A2 or ACSL1 or ACSL6 or ACSL5 | -
HMR_2998: Long-Chain-Fatty-Acid Coenzyme A Ligase | (7Z,10Z,13Z,16Z)-docosatetraenoyl-CoA + AMP + PPi ⇌ adrenic acid + ATP + CoA | endoplasmic reticulum | 6.2.1.3 | ACSL4 or ACSBG1 or ACSL3 or ACSBG2 or SLC27A2 or ACSL1 or ACSL6 or ACSL5 | -
HMR_2999: Long-Chain-Fatty-Acid Coenzyme A Ligase | (9Z,12Z,15Z,18Z)-TTA + ATP + CoA ⇌ (9Z,12Z,15Z,18Z)-tetracosatetraenoyl-CoA + AMP + PPi | endoplasmic reticulum | 6.2.1.3 | ACSL4 or ACSBG1 or ACSL3 or ACSBG2 or SLC27A2 or ACSL1 or ACSL6 or ACSL5 | -
HMR_3000 | (6Z,9Z,12Z,15Z,18Z)-TPA + ATP + CoA ⇌ (6Z,9Z,12Z,15Z,18Z)-tetracosapentaenoyl-CoA + AMP + PPi | endoplasmic reticulum | 6.2.1.3 | ACSL4 or ACSBG1 or ACSL3 or ACSBG2 or SLC27A2 or ACSL1 or ACSL6 or ACSL5 | -
HMR_3001: Long-Chain-Fatty-Acid Coenzyme A Ligase | (4Z,7Z,10Z,13Z,16Z)-DPA + ATP + CoA ⇌ (4Z,7Z,10Z,13Z,16Z)-docosapentaenoyl-CoA + AMP + PPi | endoplasmic reticulum | 6.2.1.3 | ACSL4 or ACSBG1 or ACSL3 or ACSBG2 or SLC27A2 or ACSL1 or ACSL6 or ACSL5 | -
HMR_3002: Long-Chain-Fatty-Acid Coenzyme A Ligase | (11Z,14Z)-eicosadienoic acid + ATP + CoA ⇌ (11Z,14Z)-eicosadienoyl-CoA + AMP + PPi | endoplasmic reticulum | 6.2.1.3 | ACSL4 or ACSBG1 or ACSL3 or ACSBG2 or SLC27A2 or ACSL1 or ACSL6 or ACSL5 | -
HMR_3003: Long-Chain-Fatty-Acid Coenzyme A Ligase | (13Z,16Z)-docosadienoic acid + ATP + CoA ⇌ (13Z,16Z)-docosadienoyl-CoA + AMP + PPi | endoplasmic reticulum | 6.2.1.3 | ACSL4 or ACSBG1 or ACSL3 or ACSBG2 or SLC27A2 or ACSL1 or ACSL6 or ACSL5 | -